One subsystem of AUG15_reduced_model_CF_ZeLa_P4_Bio144 (LewisLabUCSD/iCHO3K), a genome-scale metabolic model of an organism or community that the file does not name: 4 reactions and 7 genes.

- atp c10h12n5o13p3 + 1-phosphatidyl-1d-myo-inositol(1-) -> H+ + adp c10h12n5o10p2 + 1-phosphatidyl-1d-myo-inositol 5-phosphate(3-) in the Golgi apparatus. 1-Phosphatidylinositol-4-Phosphate 5-Kinase (EC 2.7.1.150), encoded by LOC100750926 or Pip5k1a or Pip5kl1 or Pip5k1c.
- atp c10h12n5o13p3 + 1-phosphatidyl-1d-myo-inositol 5-phosphate(3-) <-> H+ + phosphatidylinositol 4,5-bisphosphate + adp c10h12n5o10p2 in the Golgi apparatus. RE2972 (EC 2.7.1.149), encoded by Pi4ka or Pi4kb.
- h2o + phosphatidylinositol 4,5-bisphosphate <-> phosphate + 1-phosphatidyl-1d-myo-inositol 5-phosphate(3-) in the mitochondrion. RE1447 (EC 3.1.3.66, 3.1.3.78), encoded by Oxsm.
- atp c10h12n5o13p3 + 1-phosphatidyl-1d-myo-inositol 5-phosphate(3-) -> H+ + adp c10h12n5o10p2 + phosphatidylinositol 4,5-bisphosphate in the mitochondrion. RE2972 (EC 2.7.1.149), encoded by Pi4ka or Pi4kb.

Genes: Oxsm, Pi4ka, Pi4kb, LOC100750926, Pip5k1a, Pip5kl1, Pip5k1c

Subsystem: PHOSPHATIDYLINOSITOL PHOSPHATE METABOLISM